Mergem of iABA974 (mergem v1.1.0) (AzizBenA/iABA974_SoF1_GEM): PHAs Metabolism
Organism: an organism or community that the file does not name
86 reactions and 4 genes.
The model file names no subsystems; reactions are grouped by the subsystem or pathway that their identifiers have in BiGG, VMH, KEGG or MetaCyc, so a group may be only a fragment of its pathway.

- (R)-3-Hydroxytetradecanoyl-[acyl-carrier protein] + Coenzyme A <=> Acyl carrier protein + (R)-3-hydroxytetradecanoyl-coa in the cytosol. 3 Hydroxyacyl ACPCoA Transacylase, no gene assigned.
- (R)-3-hydroxytetradecanoyl-coa <=> H2O + Trans-Tetradec-2-enoyl-CoA in the cytosol. 3 hydroxyacyl Coa dehydratase   3R  3 hydroxytetradecanoyl CoA, encoded by AAFOLC_13640.
- (R)-3-hydroxytetradecanoyl-coa + H2O => 3 Hydroxytetradecanoic acid + Coenzyme A + H+ in the cytosol. R hydroxy acyl CoA thioesterase  C140, encoded by AAFOLC_00890.
- 3 Hydroxytetradecanoic acid + ATP + Coenzyme A => (R)-3-hydroxytetradecanoyl-coa + AMP + Diphosphate in the cytosol. R 3 Hydroxyacid Acyl CoA Synthetase  C140, no gene assigned.
- 3-Oxotetradecanoyl-CoA + H+ + Nicotinamide adenine dinucleotide phosphate - reduced <=> (R)-3-hydroxytetradecanoyl-coa + Nicotinamide adenine dinucleotide phosphate in the cytosol. 3R  3 Hydroxyacyl CoANADP oxidoreductase (EC 1.1.1.36), encoded by AAFOLC_09690.
- 3 Hydroxy 4 acetylthiobutanyl CoA + H2O => 3 Hydroxy 4 acetylthiobutanoic acid + Coenzyme A + H+ in the cytosol. 3 Hydroxy 4 Acetylthiobutanoyl CoA Hydrolase, encoded by AAFOLC_00890.
- 3 Hydroxpypentoyl CoA <=> H2O + Pent-2-enoyl-CoA in the cytosol. 3 hydroxyacyl Coa dehydratase   3R  3 hydroxypentanoyl CoA, encoded by AAFOLC_09565 or AAFOLC_13640.
- 3 Hydroxpypentoyl CoA + H2O => 3 Hydroxypentanoic acid + Coenzyme A + H+ in the cytosol. R hydroxy acyl CoA thioesterase  C50, encoded by AAFOLC_00890.
- 3-Oxodecanoyl-CoA + H+ + Nicotinamide adenine dinucleotide phosphate - reduced <=> (R)-Hydroxydecanoyl-CoA + Nicotinamide adenine dinucleotide phosphate in the cytosol. 3R  3 Hydroxyacyl CoANADP oxidoreductase (EC 1.1.1.36), encoded by AAFOLC_09690.
- (R)-Hydroxydecanoyl-CoA <=> Trans-Dec-2-enoyl-CoA + H2O in the cytosol. 3 hydroxyacyl Coa dehydratase   3R  3 hydroxydecanoyl CoA, encoded by AAFOLC_13640.
- (R)-Hydroxydecanoyl-CoA + H2O => 3 hydroxydecanoic acid + Coenzyme A + H+ in the cytosol. R hydroxy acyl CoA thioesterase  C100, encoded by AAFOLC_00890.
- 3 hydroxydecanoic acid + ATP + Coenzyme A => (R)-Hydroxydecanoyl-CoA + AMP + Diphosphate in the cytosol. R 3 Hydroxyacid Acyl CoA Synthetase  C100, no gene assigned.
- 3 oxo 4Z decenoyl CoA + H+ + Nicotinamide adenine dinucleotide phosphate - reduced <=> 3 Hydroxy 4Z decenoyl CoA + Nicotinamide adenine dinucleotide phosphate in the cytosol. 3R  3 Hydroxyacyl CoANADP oxidoreductase, encoded by AAFOLC_09690.
- 3 Hydroxy 4Z decenoyl CoA <=> 2 trans 4 cis decadienoyl CoA + H2O in the cytosol. 3 hydroxyacyl Coa dehydratase   R  3 hydroxy  4Z  decenyl CoA, encoded by AAFOLC_13640.
- 3 Hydroxy 4Z decenoyl CoA + H2O => 3 Hydroxy 4Z decenic acid + Coenzyme A + H+ in the cytosol. R hydroxy phenyl acyl CoA thioesterase  C101, encoded by AAFOLC_00890.
- 3 Hydroxy 4Z decenic acid + ATP + Coenzyme A => 3 Hydroxy 4Z decenoyl CoA + AMP + Diphosphate in the cytosol. R 3 Hydroxyacid Acyl CoA Synthetase  C101, no gene assigned.
- 3-Oxododecanoyl-CoA + H+ + Nicotinamide adenine dinucleotide phosphate - reduced <=> (R)-3-Hydroxydodecanoyl-CoA + Nicotinamide adenine dinucleotide phosphate in the cytosol. R  Hydroxyacyl CoANADP oxidoreductase (EC 1.1.1.36), encoded by AAFOLC_09690.
- (R)-3-Hydroxydodecanoyl-CoA <=> Trans-Dodec-2-enoyl-CoA + H2O in the cytosol. 3 hydroxyacyl Coa dehydratase   3R  3 hydroxydodecanoyl CoA (EC 4.2.1.119), encoded by AAFOLC_13640.
- (R)-3-Hydroxydodecanoyl-CoA + H2O => 3 Hydroxydodecanoic acid + Coenzyme A + H+ in the cytosol. R hydroxy acyl CoA thioesterase  C120, encoded by AAFOLC_00890.
- 3 Hydroxydodecanoic acid + ATP + Coenzyme A => (R)-3-Hydroxydodecanoyl-CoA + AMP + Diphosphate in the cytosol. R 3 Hydroxyacid Acyl CoA Synthetase  C120, no gene assigned.
- 3 oxo 5Z dodedecenyl CoA + H+ + Nicotinamide adenine dinucleotide phosphate - reduced <=> (R)-Hydroxydodecanoyl-5-en-CoA + Nicotinamide adenine dinucleotide phosphate in the cytosol. R  Hydroxyacyl CoANADP oxidoreductase, encoded by AAFOLC_09690.
- (R)-Hydroxydodecanoyl-5-en-CoA <=> Trans cis dodedeca 2 5 dienoyl CoA + H2O in the cytosol. 3 hydroxyacyl Coa dehydratase   3R  3 hydroxy  5Z  dodedecenyl CoA, encoded by AAFOLC_13640.
- (R)-Hydroxydodecanoyl-5-en-CoA + H2O => 3 Hydroxydodecanoic 5 en acid + Coenzyme A + H+ in the cytosol. R hydroxy acyl CoA thioesterase  C121, encoded by AAFOLC_00890.
- 3 Hydroxydodecanoic 5 en acid + ATP + Coenzyme A => (R)-Hydroxydodecanoyl-5-en-CoA + AMP + Diphosphate in the cytosol. R 3 Hydroxyacid Acyl CoA Synthetase  C121, no gene assigned.
- 3 oxo 6Z dodedecenyl CoA + H+ + Nicotinamide adenine dinucleotide phosphate - reduced <=> 3 hydroxy 6Z dodedecenyl CoA + Nicotinamide adenine dinucleotide phosphate in the cytosol. R  Hydroxyacyl CoANADP oxidoreductase, encoded by AAFOLC_09690.
- 3 hydroxy 6Z dodedecenyl CoA <=> Trans cis dodedec 2 6 dienoyl CoA + H2O in the cytosol. 3 hydroxyacyl Coa dehydratase   R  3 hydroxy  6Z  dodedecenyl CoA, encoded by AAFOLC_13640.
- 3 hydroxy 6Z dodedecenyl CoA + H2O => 3 Hydroxydodecanoic 6 en acid + Coenzyme A + H+ in the cytosol. R hydroxy acyl CoA thioesterase  C121d6, encoded by AAFOLC_00890.
- 3 Hydroxydodecanoic 6 en acid + ATP + Coenzyme A => 3 hydroxy 6Z dodedecenyl CoA + AMP + Diphosphate in the cytosol. R 3 Hydroxyacid Acyl CoA Synthetase  C121d6, no gene assigned.
- 3 oxo 5Z tetradecenyl CoA + H+ + Nicotinamide adenine dinucleotide phosphate - reduced <=> 3 hydroxy 5Z tetradecenyl CoA + Nicotinamide adenine dinucleotide phosphate in the cytosol. R  Hydroxyacyl CoANADP oxidoreductase, encoded by AAFOLC_09690.
- 3 hydroxy 5Z tetradecenyl CoA <=> H2O + Trans cis tetradeca 2 5 dienoyl CoA in the cytosol. 3 hydroxyacyl Coa dehydratase   3R  3 hydroxy  5Z  tetradecenyl CoA, encoded by AAFOLC_13640.
- 3 hydroxy 5Z tetradecenyl CoA + H2O => 3 hydroxy 5Z tetradecenic acid + Coenzyme A + H+ in the cytosol. R hydroxy acyl CoA thioesterase  C141, encoded by AAFOLC_00890.
- 3 hydroxy 5Z tetradecenic acid + ATP + Coenzyme A => 3 hydroxy 5Z tetradecenyl CoA + AMP + Diphosphate in the cytosol. R 3 Hydroxyacid Acyl CoA Synthetase  C141, no gene assigned.
- 3 oxo 7Z tetradecenyl CoA + H+ + Nicotinamide adenine dinucleotide phosphate - reduced <=> (R)-3-hydroxy-cis-myristol-7-eoyl-CoA + Nicotinamide adenine dinucleotide phosphate in the cytosol. R  Hydroxyacyl CoANADP oxidoreductase, encoded by AAFOLC_09690.
- (R)-3-hydroxy-cis-myristol-7-eoyl-CoA <=> H2O + Trans cis tetradeca 2 7 dienoyl CoA in the cytosol. 3 hydroxyacyl Coa dehydratase   3R  3 hydroxy  7Z  tetradecenyl CoA, encoded by AAFOLC_13640.
- (R)-3-hydroxy-cis-myristol-7-eoyl-CoA + H2O => 3 hydroxy cis myristol 7 en + Coenzyme A + H+ in the cytosol. R hydroxy acyl CoA thioesterase  C141, encoded by AAFOLC_00890.
- 3 hydroxy cis myristol 7 en + ATP + Coenzyme A => (R)-3-hydroxy-cis-myristol-7-eoyl-CoA + AMP + Diphosphate in the cytosol. R 3 Hydroxyacid Acyl CoA Synthetase  C141, no gene assigned.
- 3 oxo 5Z 8Z tetradec dienyl CoA + H+ + Nicotinamide adenine dinucleotide phosphate - reduced <=> 3 hydroxy 5Z 8Z tetradecedienyl CoA + Nicotinamide adenine dinucleotide phosphate in the cytosol. R  Hydroxyacyl CoANADP oxidoreductase, encoded by AAFOLC_09690.
- 3 hydroxy 5Z 8Z tetradecedienyl CoA <=> H2O + Trans cis cis tetradec 2 5 8 trienoyl CoA in the cytosol. 3 hydroxyacyl Coa dehydratase   3R  3 hydroxy 5Z 8Z  tetradecedienyl CoA, encoded by AAFOLC_13640.
- 3 hydroxy 5Z 8Z tetradecedienyl CoA + H2O => 3 hydroxy 5Z 8Z tetradecedienic acid + Coenzyme A + H+ in the cytosol. R hydroxy acyl CoA thioesterase  C142, encoded by AAFOLC_00890.
- 3-Oxohexanoyl-CoA + H+ + Nicotinamide adenine dinucleotide phosphate - reduced <=> (R)-Hydroxyhexanoyl-CoA + Nicotinamide adenine dinucleotide phosphate in the cytosol. 3R  3 Hydroxyacyl CoANADP oxidoreductase (EC 1.1.1.36), encoded by AAFOLC_09690.
- (R)-Hydroxyhexanoyl-CoA <=> H2O + Trans-Hex-2-enoyl-CoA in the cytosol. 3 hydroxyacyl Coa dehydratase   3R  3 hydroxyhexanoyl CoA, encoded by AAFOLC_09565 or AAFOLC_13640.
- (R)-Hydroxyhexanoyl-CoA + H2O => 3 hydroxyhexanoic acid + Coenzyme A + H+ in the cytosol. R hydroxy acyl CoA thioesterase  C60, encoded by AAFOLC_00890.
- 3 hydroxyhexanoic acid + ATP + Coenzyme A => (R)-Hydroxyhexanoyl-CoA + AMP + Diphosphate in the cytosol. R 3 Hydroxyacid Acyl CoA Synthetase  C60, no gene assigned.
- 3 oxoheptanoyl CoA + H+ + Nicotinamide adenine dinucleotide phosphate - reduced <=> 3 Hydroxyheptanoyl CoA + Nicotinamide adenine dinucleotide phosphate in the cytosol. 3R  3 Hydroxyacyl CoANADP oxidoreductase, encoded by AAFOLC_09690.
- 3 Hydroxyheptanoyl CoA <=> H2O + Hep 2 enoyl CoA in the cytosol. 3 hydroxyacyl Coa dehydratase   3R  3 hydroxyheptanoyl CoA, encoded by AAFOLC_09565 or AAFOLC_13640.
- 3 Hydroxyheptanoyl CoA + H2O => 3 hydroxyheptanoic acid + Coenzyme A + H+ in the cytosol. R hydroxy acyl CoA thioesterase  C70, encoded by AAFOLC_00890.
- 3-Oxooctanoyl-CoA + H+ + Nicotinamide adenine dinucleotide phosphate - reduced <=> (R)-Hydroxyoctanoyl-CoA + Nicotinamide adenine dinucleotide phosphate in the cytosol. 3R  3 Hydroxyacyl CoANADP oxidoreductase (EC 1.1.1.36), encoded by AAFOLC_09690.
- (R)-Hydroxyoctanoyl-CoA <=> H2O + Trans-Oct-2-enoyl-CoA in the cytosol. 3 hydroxyacyl Coa dehydratase   3R  3 hydroxyoctanoyl CoA, encoded by AAFOLC_09565 or AAFOLC_13640.
- (R)-Hydroxyoctanoyl-CoA + H2O => 3 hydroxyoctanoic acid + Coenzyme A + H+ in the cytosol. R hydroxy acyl CoA thioesterase  C80, encoded by AAFOLC_00890.
- 3 hydroxyoctanoic acid + ATP + Coenzyme A => (R)-Hydroxyoctanoyl-CoA + AMP + Diphosphate in the cytosol. R 3 Hydroxyacid Acyl CoA Synthetase  C80, no gene assigned.
- 3 Oxononanoyl CoA + H+ + Nicotinamide adenine dinucleotide phosphate - reduced <=> 3 Hydroxynonanoyl CoA + Nicotinamide adenine dinucleotide phosphate in the cytosol. 3R  3 Hydroxyacyl CoANADP oxidoreductase, encoded by AAFOLC_09690.
- 3 Hydroxynonanoyl CoA <=> H2O + Nona 2 enoyl CoA in the cytosol. 3 hydroxyacyl Coa dehydratase   3R  3 hydroxynonanoyl CoA, encoded by AAFOLC_09565 or AAFOLC_13640.
- 3 Hydroxynonanoyl CoA + H2O => 3 hydroxynonanoic acid + Coenzyme A + H+ in the cytosol. R hydroxy acyl CoA thioesterase  C90, encoded by AAFOLC_00890.
- 3 Oxophenyldecanoyl CoA + H+ + Nicotinamide adenine dinucleotide phosphate - reduced <=> 3 Hydroxyphenyldecanoyl CoA + Nicotinamide adenine dinucleotide phosphate in the cytosol. R  Hydroxyacyl CoANADP oxidoreductase, encoded by AAFOLC_09690.
- 3 Hydroxyphenyldecanoyl CoA <=> H2O + Phenyl deca 2 enoyl CoA in the cytosol. 3 hydroxyacyl Coa dehydratase   3R  3 hydroxyphenyldecanoyl CoA, encoded by AAFOLC_13640.
- 3 Hydroxyphenyldecanoyl CoA + H2O => 3 Hydroxy 10 phenyldecanoic acid + Coenzyme A + H+ in the cytosol. R hydroxy phenyl acyl CoA thioesterase  Phenyl C100, encoded by AAFOLC_00890.
- 3 Oxophenylbutanoyl CoA + H+ + Nicotinamide adenine dinucleotide phosphate - reduced <=> 3 Hydroxyphenylbutanoyl CoA + Nicotinamide adenine dinucleotide phosphate in the cytosol. R  Hydroxyacyl CoANADP oxidoreductase, encoded by AAFOLC_09690.
- 3 Hydroxyphenylbutanoyl CoA <=> H2O + 4 Phenyl but 2 enoyl CoA in the cytosol. 3 hydroxyacyl Coa dehydratase   3R  3 hydroxyphenylbutanoyl CoA, encoded by AAFOLC_13640.
- 3 Hydroxyphenylbutanoyl CoA + H2O => 3 Hydroxyphenylbutanoic acid + Coenzyme A + H+ in the cytosol. R hydroxy phenyl acyl CoA thioesterase  Phenyl C40, encoded by AAFOLC_00890.
- 3 Oxophenylpentanoyl CoA + H+ + Nicotinamide adenine dinucleotide phosphate - reduced <=> 3 Hydroxyphenylpentanoyl CoA + Nicotinamide adenine dinucleotide phosphate in the cytosol. R  Hydroxyacyl CoANADP oxidoreductase, encoded by AAFOLC_09690.
- 3 Hydroxyphenylpentanoyl CoA <=> H2O + Phenyl pent 2 enoyl CoA in the cytosol. 3 hydroxyacyl Coa dehydratase   3R  3 hydroxyphenylpentanoyl CoA, encoded by AAFOLC_09565 or AAFOLC_13640.
- 3 Hydroxyphenylpentanoyl CoA + H2O => 3 Hydroxy 5 phenylpentanoic acic + Coenzyme A + H+ in the cytosol. R hydroxy phenyl acyl CoA thioesterase  Phenyl C50, encoded by AAFOLC_00890.
- 3 Hydroxy 5 phenylpentanoic acic + ATP + Coenzyme A => 3 Hydroxyphenylpentanoyl CoA + AMP + Diphosphate in the cytosol. R 3 Hydroxyacid Acyl CoA Synthetase  Phenyl C50, no gene assigned.
- 3 Oxophenylhexanoyl CoA + H+ + Nicotinamide adenine dinucleotide phosphate - reduced <=> 3 Hydroxyphenylhexanoyl CoA + Nicotinamide adenine dinucleotide phosphate in the cytosol. R  Hydroxyacyl CoANADP oxidoreductase, encoded by AAFOLC_09690.
- 3 Hydroxyphenylhexanoyl CoA <=> H2O + Phenyl hexa 2 enoyl CoA in the cytosol. 3 hydroxyacyl Coa dehydratase   3R  3 hydroxyphenylhexanoyl CoA, encoded by AAFOLC_09565 or AAFOLC_13640.
- 3 Hydroxyphenylhexanoyl CoA + H2O => 3 Hydroxy 6 phenylhexanoic acid + Coenzyme A + H+ in the cytosol. R hydroxy phenyl acyl CoA thioesterase  Phenyl C60, encoded by AAFOLC_00890.
- 3 Hydroxy 6 phenylhexanoic acid + ATP + Coenzyme A => 3 Hydroxyphenylhexanoyl CoA + AMP + Diphosphate in the cytosol. R 3 Hydroxyacid Acyl CoA Synthetase  Phenyl C60, no gene assigned.
- 3 Oxophenylheptanoyl CoA + H+ + Nicotinamide adenine dinucleotide phosphate - reduced <=> 3 Hydroxyphenylheptanoyl CoA + Nicotinamide adenine dinucleotide phosphate in the cytosol. R  Hydroxyacyl CoANADP oxidoreductase, encoded by AAFOLC_09690.
- 3 Hydroxyphenylheptanoyl CoA <=> H2O + Phenyl hepta 2 enoyl CoA in the cytosol. 3 hydroxyacyl Coa dehydratase   3R  3 hydroxyphenylheptanoyl CoA, encoded by AAFOLC_09565 or AAFOLC_13640.
- 3 Hydroxyphenylheptanoyl CoA + H2O => 3 Hydroxy 7 phenylheptanoic acid + Coenzyme A + H+ in the cytosol. R hydroxy phenyl acyl CoA thioesterase  Phenyl C70, encoded by AAFOLC_00890.
- 3 Oxophenyloctanoyl CoA + H+ + Nicotinamide adenine dinucleotide phosphate - reduced <=> 3 Hydroxyphenyloctanoyl CoA + Nicotinamide adenine dinucleotide phosphate in the cytosol. R  Hydroxyacyl CoANADP oxidoreductase, encoded by AAFOLC_09690.
- 3 Hydroxyphenyloctanoyl CoA <=> H2O + Phenyl octa 2 enoyl CoA in the cytosol. 3 hydroxyacyl Coa dehydratase   3R  3 hydroxyphenyloctanoyl CoA, encoded by AAFOLC_09565 or AAFOLC_13640.
- 3 Hydroxyphenyloctanoyl CoA + H2O => 3 Hydroxy 8 phenyloctanoic acid + Coenzyme A + H+ in the cytosol. R hydroxy phenyl acyl CoA thioesterase  Phenyl C80, encoded by AAFOLC_00890.
- 3 Oxophenylnonanoyl CoA + H+ + Nicotinamide adenine dinucleotide phosphate - reduced <=> 3 Hydroxyphenylnonanoyl CoA + Nicotinamide adenine dinucleotide phosphate in the cytosol. R  Hydroxyacyl CoANADP oxidoreductase, encoded by AAFOLC_09690.
- 3 Hydroxyphenylnonanoyl CoA <=> H2O + Phenyl nona 2 enoyl CoA in the cytosol. 3 hydroxyacyl Coa dehydratase   3R  3 hydroxyphenylnonanoyl CoA, encoded by AAFOLC_09565 or AAFOLC_13640.
- 3 Hydroxyphenylnonanoyl CoA + H2O => 3 Hydroxy 9 phenylnonanoic acid + Coenzyme A + H+ in the cytosol. R hydroxy phenyl acyl CoA thioesterase  Phenyl C90, encoded by AAFOLC_00890.
- 3 Oxo 6 acetylthiohexanoyl CoA + H+ + Nicotinamide adenine dinucleotide phosphate - reduced <=> 3 Hydroxy 6 acetylthiohexanoyl CoA + Nicotinamide adenine dinucleotide phosphate in the cytosol. R  Hydroxyacyl CoANADP oxidoreductase, encoded by AAFOLC_09690.
- 3 Hydroxy 6 acetylthiohexanoyl CoA <=> 6 acetylthiohex 2 enoyl CoA + H2O in the cytosol. 3 hydroxyacyl Coa dehydratase   3R  3 hydroxy 6 acetylthiohexanoyl CoA, encoded by AAFOLC_09565 or AAFOLC_13640.
- 3 Hydroxy 6 acetylthiohexanoyl CoA + H2O => 3 Hydroxy 6acetylthiohexanoic acid + Coenzyme A + H+ in the cytosol. R hydroxy acetylthio acyl CoA thioesterase  Acetylthio C60, encoded by AAFOLC_00890.
- 3 Hydroxy 6acetylthiohexanoic acid + ATP + Coenzyme A => 3 Hydroxy 6 acetylthiohexanoyl CoA + AMP + Diphosphate in the cytosol. R 3 Hydroxyacid Acyl CoA Synthetase  Acetylthio C60, no gene assigned.
- 3 Hydroxyhexadecanoic acid + ATP + Coenzyme A => 3 Hydroxyhexadecanoyl CoA + AMP + Diphosphate in the cytosol. R 3 Hydroxyacid Acyl CoA Synthetase  C160, no gene assigned.
- 3 Hydroxyhexadecanoyl CoA <=> H2O + Trans-Hexadec-2-enoyl-CoA in the cytosol. 3 hydroxyacyl Coa dehydratase   3R  3 hydroxyhexadecanoyl CoA, encoded by AAFOLC_13640.
- 3 Hydroxyhexadecanoyl CoA + H2O => 3 Hydroxyhexadecanoic acid + Coenzyme A + H+ in the cytosol. R hydroxy acyl CoA thioesterase  C160, encoded by AAFOLC_00890.
- 3 Hydroxy 4 acetylthiobutanoic acid + ATP + Coenzyme A => 3 Hydroxy 4 acetylthiobutanyl CoA + AMP + Diphosphate in the cytosol. R 3 Hydroxyacid Acyl CoA Synthetase  Acetylthio C40, no gene assigned.
- 3 Hydroxy 4 acetylthiobutanyl CoA <=> 4 acetylthiobut 2 enoyl CoA + H2O in the cytosol. 3 hydroxyacyl Coa dehydratase   3R  3 hydroxy 4 acetylthiobutanoyl CoA, encoded by AAFOLC_13640.
- 3 Hydroxy 4 acetylthiobutanyl CoA + H2O => 3 Hydroxy 4 acetylthiobutanoic acid + Coenzyme A + H+ in the cytosol. R hydroxy acetylthio acyl CoA thioesterase  Acetylthio C40, encoded by AAFOLC_00890.

Genes: AAFOLC_00890, AAFOLC_09565, AAFOLC_13640, AAFOLC_09690